One subsystem of SAG_AAA023D18_SEED_model (celawson87/reverseEcology), a genome-scale metabolic model of an organism or community that the file does not name: 10 reactions and 6 genes.
The model file names no subsystems; reactions are grouped by the subsystem or pathway that their identifiers have in BiGG, VMH, KEGG or MetaCyc, so a group may be only a fragment of its pathway.

- H2O + GTP → Formamidopyrimidine nucleoside triphosphate in the cytosol_0. GTP 7,8-8,9-dihydrolase (EC 3.5.4.16), encoded by kb|g.236152.CDS.10.
- H2O + Formamidopyrimidine nucleoside triphosphate ⇌ H+ + 2,5-Diaminopyrimidine nucleoside triphosphate + Formate in the cytosol_0. Formamidopyrimidine nucleoside triphosphate 7,8-8,9-dihydrolase (EC 3.5.4.16), encoded by kb|g.236152.CDS.10.
- 2,5-Diaminopyrimidine nucleoside triphosphate ⇌ 2,5-Diamino-6-(5'-triphosphoryl-3',4'-trihydroxy-2'-oxopentyl)- amino-4-oxopyrimidine in the cytosol_0. GTP 7,8-8,9-dihydrolase (EC 6.-.-.-), encoded by kb|g.236152.CDS.10.
- 2,5-Diamino-6-(5'-triphosphoryl-3',4'-trihydroxy-2'-oxopentyl)- amino-4-oxopyrimidine → H2O + 7,8-Dihydroneopterin 3'-triphosphate in the cytosol_0. 2-Amino-4-hydroxy-6-(erythro-1,2,3-trihydroxypropyl) (EC 3.5.4.16), encoded by kb|g.236152.CDS.10.
- 6-hydroxymethyl dihydropterin + ABEE ⇌ Dihydropteroate + H2O in the cytosol_0. 2-Amino-4-hydroxy-6-hydroxymethyl-7,8-dihydropteridine:4- (EC 2.5.1.15), encoded by kb|g.236152.CDS.9.
- Dihydropteroate + ATP + L-Glutamate → H+ + Dihydrofolate + Phosphate + ADP in the cytosol_0. 7,8-dihydropteroate:L-glutamate ligase (ADP-forming) (EC 6.3.2.17), encoded by (kb|g.236152.CDS.728 or kb|g.236152.CDS.400) and (kb|g.236152.CDS.728 or kb|g.236152.CDS.400).
- 6-hydroxymethyl dihydropterin + ATP ⇌ AMP + 2-Amino-4-hydroxy-6-hydroxymethyl-7-8-dihydropteridinediphosphate in the cytosol_0. ATP:2-amino-4-hydroxy-6-hydroxymethyl-7,8-dihydropteridine (EC 2.7.6.3), encoded by kb|g.236152.CDS.7.
- 2-Amino-4-hydroxy-6-hydroxymethyl-7-8-dihydropteridinediphosphate + ABEE → Dihydropteroate + PPi in the cytosol_0. 2-Amino-4-hydroxy-6-hydroxymethyl-7,8-dihydropteridine- (EC 2.5.1.15), encoded by kb|g.236152.CDS.9.
- L-Glutamine + Chorismate ⇌ ADC + L-Glutamate in the cytosol_0. chorismate:L-glutamine aminotransferase (EC 2.6.1.85), encoded by kb|g.236152.CDS.85 or kb|g.236152.CDS.85.
- ATP + Tetrahydrofolate + L-Glutamate → H+ + Phosphate + THF-L-glutamate + ADP in the cytosol_0. Tetrahydrofolate:L-glutamate gamma-ligase (ADP-forming) (EC 6.3.2.17), encoded by (kb|g.236152.CDS.728 or kb|g.236152.CDS.400) and (kb|g.236152.CDS.728 or kb|g.236152.CDS.400).

Genes: kb|g.236152.CDS.10, kb|g.236152.CDS.728, kb|g.236152.CDS.400, kb|g.236152.CDS.9, kb|g.236152.CDS.7, kb|g.236152.CDS.85

Subsystem: Folate biosynthesis